Pathway: 2-Oxocarboxylic acid metabolism - Ilumatobacter coccineus
KEGG pathway aym01210
Organism: Ilumatobacter coccineus (Prokaryotes > Bacteria > Actinomycetota > Ilumatobacter)
Genes are placed on KEGG's reference pathway by orthology. The organism may not use every step.
Only part of this genome's gene assignments is listed here.
Class: Pathway map

[Valine/isoleucine biosynthesis, pyruvate => valine / 2-oxobutanoate => isoleucine (module M00019, complete in this genome)]
1. Pyruvate => (S)-2-Acetolactate. (S)-2-Acetolactate + CO2 <=> 2 Pyruvate (R00226, EC 2.2.1.6). Catalysed by acetolactate synthase I/II/III large subunit: ilvB (YM304_11430); acetolactate synthase I/III small subunit: ilvN (YM304_11440).
2. (S)-2-Acetolactate <=> 3-Hydroxy-3-methyl-2-oxobutanoic acid (R05071, EC 1.1.1.86). Catalysed by ketol-acid reductoisomerase: ilvC (YM304_11450).
3. 3-Hydroxy-3-methyl-2-oxobutanoic acid => (R)-2,3-Dihydroxy-3-methylbutanoate. (R)-2,3-Dihydroxy-3-methylbutanoate + NADP+ <=> 3-Hydroxy-3-methyl-2-oxobutanoic acid + NADPH + H+ (R04440, EC 1.1.1.86). Catalysed by ketol-acid reductoisomerase: ilvC.
* Alternative to steps 2-3: (S)-2-Acetolactate => (R)-2,3-Dihydroxy-3-methylbutanoate. (R)-2,3-Dihydroxy-3-methylbutanoate + NADP+ <=> (S)-2-Acetolactate + NADPH + H+ (R04439, EC 1.1.1.86). Catalysed by ketol-acid reductoisomerase: ilvC.
4. (R)-2,3-Dihydroxy-3-methylbutanoate => 3-Methyl-2-oxobutanoic acid. (R)-2,3-Dihydroxy-3-methylbutanoate <=> 3-Methyl-2-oxobutanoic acid + H2O (R04441, EC 4.2.1.9). Catalysed by dihydroxy-acid dehydratase: ilvD (YM304_33670).
5. 3-Methyl-2-oxobutanoic acid <=> L-Valine. L-Valine + 2-Oxoglutarate <=> 3-Methyl-2-oxobutanoic acid + L-Glutamate (R01214, EC 2.6.1.42). Catalysed by branched-chain amino acid aminotransferase: ilvE (YM304_13000).
6. New starting compound: 2-Oxobutanoate => (S)-2-Aceto-2-hydroxybutanoate. Pyruvate + 2-Oxobutanoate <=> (S)-2-Aceto-2-hydroxybutanoate + CO2 (R08648, EC 2.2.1.6). Catalysed by acetolactate synthase I/II/III large subunit: ilvB; acetolactate synthase I/III small subunit: ilvN.
7. (S)-2-Aceto-2-hydroxybutanoate <=> (R)-3-Hydroxy-3-methyl-2-oxopentanoate (R05069, EC 1.1.1.86). Catalysed by ketol-acid reductoisomerase: ilvC.
8. (R)-3-Hydroxy-3-methyl-2-oxopentanoate => (R)-2,3-Dihydroxy-3-methylpentanoate. (R)-2,3-Dihydroxy-3-methylpentanoate + NADP+ <=> (R)-3-Hydroxy-3-methyl-2-oxopentanoate + NADPH + H+ (R05068, EC 1.1.1.86). Catalysed by ketol-acid reductoisomerase: ilvC.
9. (R)-2,3-Dihydroxy-3-methylpentanoate => (S)-3-Methyl-2-oxopentanoic acid. (R)-2,3-Dihydroxy-3-methylpentanoate <=> (S)-3-Methyl-2-oxopentanoic acid + H2O (R05070, EC 4.2.1.9). Catalysed by dihydroxy-acid dehydratase: ilvD.
10. (S)-3-Methyl-2-oxopentanoic acid <=> L-Isoleucine. L-Isoleucine + 2-Oxoglutarate <=> (S)-3-Methyl-2-oxopentanoic acid + L-Glutamate (R02199, EC 2.6.1.42). Catalysed by branched-chain amino acid aminotransferase: ilvE.

[Citrate cycle, first carbon oxidation, oxaloacetate => 2-oxoglutarate (module M00010, complete in this genome)]
1. Oxaloacetate + Acetyl-CoA => Citrate. Reaction R00351.
2. Citrate => Isocitrate. Citrate <=> cis-Aconitate + H2O (R01325, EC 4.2.1.3). Catalysed by aconitate hydratase A / 2-methylisocitrate dehydratase: acnA (YM304_24390). Then: Isocitrate <=> cis-Aconitate + H2O (R01900, EC 4.2.1.3). Catalysed by aconitate hydratase A / 2-methylisocitrate dehydratase: acnA. Alternatively: Citrate <=> Isocitrate (R01324, EC 4.2.1.3). Catalysed by aconitate hydratase A / 2-methylisocitrate dehydratase: acnA.
3. Isocitrate => 2-Oxoglutarate. Isocitrate + NADP+ <=> Oxalosuccinate + NADPH + H+ (R01899, EC 1.1.1.42). Catalysed by isocitrate dehydrogenase: icd (YM304_21210). Then: Oxalosuccinate <=> 2-Oxoglutarate + CO2 (R00268, EC 1.1.1.42). Catalysed by isocitrate dehydrogenase: icd. Alternatively: Isocitrate + NADP+ <=> 2-Oxoglutarate + CO2 + NADPH + H+ (R00267, EC 1.1.1.42). Catalysed by isocitrate dehydrogenase: icd.

[Ornithine biosynthesis, glutamate => ornithine (module M00028, complete in this genome)]
1. L-Glutamate => N-Acetyl-L-glutamate. Acetyl-CoA + L-Glutamate <=> CoA + N-Acetyl-L-glutamate (R00259, EC 2.3.1.1). Catalysed by glutamate N-acetyltransferase / amino-acid N-acetyltransferase: argJ (YM304_29730).
2. N-Acetyl-L-glutamate => N-Acetyl-L-glutamate 5-phosphate. ATP + N-Acetyl-L-glutamate <=> ADP + N-Acetyl-L-glutamate 5-phosphate (R02649, EC 2.7.2.8). Catalysed by acetylglutamate kinase: argB (YM304_20800).
3. N-Acetyl-L-glutamate 5-phosphate => N-Acetyl-L-glutamate 5-semialdehyde. N-Acetyl-L-glutamate 5-semialdehyde + Orthophosphate + NADP+ <=> N-Acetyl-L-glutamate 5-phosphate + NADPH + H+ (R03443, EC 1.2.1.38). Catalysed by N-acetyl-gamma-glutamyl-phosphate reductase: argC (YM304_20790).
4. N-Acetyl-L-glutamate 5-semialdehyde => N-Acetylornithine. N-Acetylornithine + 2-Oxoglutarate <=> N-Acetyl-L-glutamate 5-semialdehyde + L-Glutamate (R02283, EC 2.6.1.11). Catalysed by acetylornithine/N-succinyldiaminopimelate aminotransferase: argD (YM304_20810).
5. N-Acetylornithine => L-Ornithine. N-Acetylornithine + L-Glutamate <=> L-Ornithine + N-Acetyl-L-glutamate (R02282, EC 2.3.1.35). Catalysed by glutamate N-acetyltransferase / amino-acid N-acetyltransferase: argJ.

[Leucine biosynthesis, 2-oxoisovalerate => 2-oxoisocaproate (module M00432, complete in this genome)]
1. 3-Methyl-2-oxobutanoic acid + Acetyl-CoA => alpha-Isopropylmalate. alpha-Isopropylmalate + CoA <=> Acetyl-CoA + 3-Methyl-2-oxobutanoic acid + H2O (R01213, EC 2.3.3.13). Catalysed by 2-isopropylmalate synthase: leuA (YM304_12750), leuA (YM304_13020).
2. alpha-Isopropylmalate => (2R,3S)-3-Isopropylmalate. alpha-Isopropylmalate <=> 2-Isopropylmaleate + H2O (R03968, EC 4.2.1.33). Catalysed by 3-isopropylmalate/(R)-2-methylmalate dehydratase large subunit: leuC (YM304_12860); 3-isopropylmalate/(R)-2-methylmalate dehydratase small subunit: leuD (YM304_12850). Then: (2R,3S)-3-Isopropylmalate <=> 2-Isopropylmaleate + H2O (R04001, EC 4.2.1.33). Catalysed by 3-isopropylmalate/(R)-2-methylmalate dehydratase large subunit: leuC; 3-isopropylmalate/(R)-2-methylmalate dehydratase small subunit: leuD.
3. (2R,3S)-3-Isopropylmalate => 4-Methyl-2-oxopentanoate. (2R,3S)-3-Isopropylmalate + NAD+ <=> (2S)-2-Isopropyl-3-oxosuccinate + NADH + H+ (R04426, EC 1.1.1.85). Catalysed by 3-isopropylmalate dehydrogenase: leuB (YM304_12990). Then: 4-Methyl-2-oxopentanoate + CO2 <=> (2S)-2-Isopropyl-3-oxosuccinate (R01652). Non-enzymatic.

[Isoleucine biosynthesis, pyruvate => 2-oxobutanoate (module M00535, partly present)]
1. Pyruvate => (R)-2-Methylmalate. Reaction R07399.
2. (R)-2-Methylmalate => 2-Methylmaleate. (R)-2-Methylmalate <=> 2-Methylmaleate + H2O (R03896, EC 4.2.1.35). Catalysed by 3-isopropylmalate/(R)-2-methylmalate dehydratase large subunit: leuC; 3-isopropylmalate/(R)-2-methylmalate dehydratase small subunit: leuD.
3. 2-Methylmaleate => D-erythro-3-Methylmalate. 2-Methylmaleate + H2O <=> D-erythro-3-Methylmalate (R03898, EC 4.2.1.35). Catalysed by 3-isopropylmalate/(R)-2-methylmalate dehydratase large subunit: leuC; 3-isopropylmalate/(R)-2-methylmalate dehydratase small subunit: leuD.
4. D-erythro-3-Methylmalate => 2-Oxobutanoate. 2-Oxobutanoate + CO2 + NADH + H+ <=> D-erythro-3-Methylmalate + NAD+ (R00994, EC 1.1.1.85). Catalysed by 3-isopropylmalate dehydrogenase: leuB.

[Further reactions]
* L-Aspartate => 4-Phospho-L-aspartate. ATP + L-Aspartate <=> ADP + 4-Phospho-L-aspartate (R00480, EC 2.7.2.4). Catalysed by aspartate kinase: ask (YM304_03200).
* 4-Phospho-L-aspartate => L-Aspartate 4-semialdehyde. L-Aspartate 4-semialdehyde + Orthophosphate + NADP+ <=> 4-Phospho-L-aspartate + NADPH + H+ (R02291, EC 1.2.1.11). Catalysed by aspartate-semialdehyde dehydrogenase: asd (YM304_41150).
* Links 2-Oxoglutarate + L-Phenylalanine and L-Glutamate + Phenylpyruvate. L-Phenylalanine + 2-Oxoglutarate <=> Phenylpyruvate + L-Glutamate (R00694, EC 2.6.1.1). Catalysed by aspartate aminotransferase: YM304_11540.
* Links 2-Oxoglutarate + L-Tyrosine and L-Glutamate + 3-(4-Hydroxyphenyl)pyruvate. L-Tyrosine + 2-Oxoglutarate <=> 3-(4-Hydroxyphenyl)pyruvate + L-Glutamate (R00734, EC 2.6.1.1). Catalysed by aspartate aminotransferase: YM304_11540.
* 2-Oxoglutarate => Succinyl-CoA. 2-Oxoglutarate + CoA + NAD+ <=> Succinyl-CoA + CO2 + NADH + H+ (R08549, EC 1.2.1.105). Catalysed by dihydrolipoyl dehydrogenase: lpd (YM304_29660); multifunctional 2-oxoglutarate metabolism enzyme: sucA (YM304_23290).
* 2-Oxoadipate => Glutaryl-CoA. 2-Oxoadipate + CoA + NAD+ <=> Glutaryl-CoA + CO2 + NADH + H+ (R01933, EC 1.2.1.-). Catalysed by dihydrolipoyl dehydrogenase: lpd.
* Pyruvate => Acetyl-CoA. Pyruvate + CoA + NAD+ <=> Acetyl-CoA + CO2 + NADH + H+ (R00209, EC 1.2.1.104). Catalysed by dihydrolipoyl dehydrogenase: lpd; pyruvate dehydrogenase E2 component (dihydrolipoyllysine-residue acetyltransferase): acoC (YM304_08490).
* 3-Methyl-2-oxobutanoic acid => 2-Methylpropanoyl-CoA. 3-Methyl-2-oxobutanoic acid + CoA + NAD+ <=> 2-Methylpropanoyl-CoA + CO2 + NADH + H+ (R01210, EC 1.2.1.25). Catalysed by 2-oxoisovalerate dehydrogenase E1 component subunit alpha: bkdA1 (YM304_17900); 2-oxoisovalerate dehydrogenase E1 component subunit beta: bkdA2 (YM304_17910); dihydrolipoyl dehydrogenase: lpd; 2-oxoisovalerate dehydrogenase E2 component (dihydrolipoyl transacylase): bkdB (YM304_17920).
* 2-Oxobutanoate <=> (S)-2-Aminobutanoate. (S)-2-Aminobutanoate + 2-Oxoglutarate <=> 2-Oxobutanoate + L-Glutamate (R10991, EC 2.6.1.42). Catalysed by branched-chain amino acid aminotransferase: ilvE.
* (S)-3-Methyl-2-oxopentanoic acid => (S)-2-Methylbutanoyl-CoA. (S)-3-Methyl-2-oxopentanoic acid + CoA + NAD+ <=> (S)-2-Methylbutanoyl-CoA + CO2 + NADH + H+ (R03171, EC 1.2.1.25). Catalysed by 2-oxoisovalerate dehydrogenase E1 component subunit alpha: bkdA1; 2-oxoisovalerate dehydrogenase E1 component subunit beta: bkdA2; dihydrolipoyl dehydrogenase: lpd; 2-oxoisovalerate dehydrogenase E2 component (dihydrolipoyl transacylase): bkdB.
* Oxaloacetate <=> L-Aspartate. L-Aspartate + 2-Oxoglutarate <=> Oxaloacetate + L-Glutamate (R00355, EC 2.6.1.1). Catalysed by aspartate aminotransferase: YM304_11540.
* alpha-Isopropylmalate => (2R,3S)-3-Isopropylmalate. (2R,3S)-3-Isopropylmalate <=> alpha-Isopropylmalate (R10170, EC 4.2.1.33). Catalysed by 3-isopropylmalate/(R)-2-methylmalate dehydratase large subunit: leuC; 3-isopropylmalate/(R)-2-methylmalate dehydratase small subunit: leuD.
* (2R,3S)-3-Isopropylmalate => 4-Methyl-2-oxopentanoate. (2R,3S)-3-Isopropylmalate + NAD+ <=> 4-Methyl-2-oxopentanoate + CO2 + NADH + H+ (R10052, EC 1.1.1.85). Catalysed by 3-isopropylmalate dehydrogenase: leuB.
* 4-Methyl-2-oxopentanoate <=> L-Leucine. L-Leucine + 2-Oxoglutarate <=> 4-Methyl-2-oxopentanoate + L-Glutamate (R01090, EC 2.6.1.42). Catalysed by branched-chain amino acid aminotransferase: ilvE.
* 4-Methyl-2-oxopentanoate => 3-Methylbutanoyl-CoA. 4-Methyl-2-oxopentanoate + CoA + NAD+ <=> 3-Methylbutanoyl-CoA + CO2 + NADH + H+ (R01651, EC 1.2.1.25). Catalysed by 2-oxoisovalerate dehydrogenase E1 component subunit alpha: bkdA1; 2-oxoisovalerate dehydrogenase E1 component subunit beta: bkdA2; dihydrolipoyl dehydrogenase: lpd; 2-oxoisovalerate dehydrogenase E2 component (dihydrolipoyl transacylase): bkdB.
* 2-(2'-Methylthio)ethylmalic acid <=> 3-(2'-Methylthio)ethylmalic acid (R08620, EC 4.2.1.170). Catalysed by 3-isopropylmalate/(R)-2-methylmalate dehydratase large subunit: leuC.
* Links 2-Oxo-5-methylthiopentanoic acid and Homomethionine. 2-Oxo-5-methylthiopentanoic acid + L-Amino acid <=> Homomethionine + 2-Oxo acid (R08622, EC 2.6.1.-). Catalysed by branched-chain amino acid aminotransferase: ilvE.
* 2-(3'-Methylthio)propylmalic acid <=> 3-(3'-Methylthio)propylmalic acid (R08624, EC 4.2.1.170). Catalysed by 3-isopropylmalate/(R)-2-methylmalate dehydratase large subunit: leuC.
* Links 2-Oxo-6-methylthiohexanoic acid and Dihomomethionine. 2-Oxo-6-methylthiohexanoic acid + L-Amino acid <=> Dihomomethionine + 2-Oxo acid (R08626, EC 2.6.1.-). Catalysed by branched-chain amino acid aminotransferase: ilvE.
* 2-(4'-Methylthio)butylmalic acid <=> 3-(4'-Methylthio)butylmalic acid (R08628, EC 4.2.1.170). Catalysed by 3-isopropylmalate/(R)-2-methylmalate dehydratase large subunit: leuC.
* 2-(5'-Methylthio)pentylmalic acid <=> 3-(5'-Methylthio)pentylmalic acid (R08634, EC 4.2.1.170). Catalysed by 3-isopropylmalate/(R)-2-methylmalate dehydratase large subunit: leuC.
* 2-(6'-Methylthio)hexylmalic acid <=> 3-(6'-Methylthio)hexylmalic acid (R08641, EC 4.2.1.170). Catalysed by 3-isopropylmalate/(R)-2-methylmalate dehydratase large subunit: leuC.
* 2-(7'-Methylthio)heptylmalic acid <=> 3-(7'-Methylthio)heptylmalic acid (R08645, EC 4.2.1.170). Catalysed by 3-isopropylmalate/(R)-2-methylmalate dehydratase large subunit: leuC.

[Modules complete in this genome]
* Valine/isoleucine biosynthesis, pyruvate => valine / 2-oxobutanoate => isoleucine (M00019)
* Ornithine biosynthesis, glutamate => ornithine (M00028)
* Citrate cycle, first carbon oxidation, oxaloacetate => 2-oxoglutarate (M00010)
* Citrate cycle, second carbon oxidation, 2-oxoglutarate => oxaloacetate (M00011)
* Leucine biosynthesis, 2-oxoisovalerate => 2-oxoisocaproate (M00432)
